One subsystem of CAG-269_sp904384245 (ParkinsonLab/Chicken_microbiome), a genome-scale metabolic model of an organism or community that the file does not name: 3 reactions and 1 gene.

reaction | equation | compartment | EC | gene rule | PMID
3-oxoadipate:NAD+ oxidoreductase | H+ + NADH + Maleylacetate → NAD + 3-Oxoadipate | cytosol | 1.3.1.32 | k141_343_1_1158 | -
3-oxoadipate:NADP+ oxidoreductase | H+ + NADPH + Maleylacetate → NADP + 3-Oxoadipate | cytosol | 1.3.1.32 | k141_343_1_1158 | -
maleylacetate reductase | H+ + NADH + 5-Methylmaleylacetate → NAD + 2-Methyl-3-oxoadipate | cytosol | 1.3.1.32 | k141_343_1_1158 | -

Subsystem: 3-chlorocatechol degradation I (ortho)